# De Novo Triacylglycerol Biosynthesis TG(i-22:0/a-13:0/i-17:0) (SMP0111599, PW112642)

Organism: Bos taurus
Category: Metabolic
Propagated by homology from PW042883

## Description
A triglyceride (TG, triacylglycerol, TAG, or triacylglyceride) is an ester derived from glycerol and three fatty acids. Triglycerides are the main constituents of body fat in humans and other animals, as well as vegetable fat. They are also present in the blood to enable the bidirectional transference of adipose fat and blood glucose from the liver, and are a major component of human skin oils (Wikipedia). De novo biosynthesis of triglycerides is also known as the phosphatidic acid pathway, and it is mainly associated with the liver and adipose tissue. All membrane-localized enzymes are coloured dark green in the image. First, dihydroxyacetone phosphate (or glycerone phosphate) from glycolysis is used by the cytosolic enzyme glycerol-3-phosphate dehydrogenase [NAD(+)] to synthesize sn-glycerol 3-phosphate. Second, the mitochondrial outer membrane enzyme glycerol-3-phosphate acyltransferase esterifies an acyl-group to the sn-1 position of sn-glycerol 3-phosphate to form 1-acyl-sn-glycerol 3-phosphate (lysophosphatidic acid or LPA). The next three steps are localized to the endoplasmic reticulum membrane. The enzyme 1-acyl-sn-glycerol-3-phosphate acyltransferase converts LPA into phosphatidic acid (1,2-diacyl-sn-glycerol 3-phosphate) by esterifying an acyl-group to the sn-2 position of the glycerol backbone. Next, magnesium-dependent phosphatidate phosphatase catalyzes the conversion of phosphatidic acid into diacylglycerol. Last, the enzyme diacylglycerol O-acyltransferase synthesizes triacylglycerol from diacylglycerol and a fatty acyl-CoA.

## Steps
1. NADH + Dihydroxyacetone phosphate + Hydrogen Ion => NAD + Glycerol 3-phosphate; catalyst: Glycerol-3-phosphate dehydrogenase [NAD(+)], cytoplasmic (GPD1)
2. Isodocosanoyl-CoA + Glycerol 3-phosphate => Coenzyme A + LPA(i-22:0/0:0); catalyst: Dihydroxyacetone phosphate acyltransferase (GNPAT)
3. Transport: LPA(i-22:0/0:0) [Mitochondrial Outer Membrane] => LPA(i-22:0/0:0) [Endoplasmic Reticulum Membrane]
4. Anteisotridecanoyl-CoA + LPA(i-22:0/0:0) => Coenzyme A + PA(i-22:0/a-13:0); catalyst: 1-acyl-sn-glycerol-3-phosphate acyltransferase alpha (AGPAT1)
5. PA(i-22:0/a-13:0) + Water => DG(i-22:0/a-13:0/0:0) + Phosphate; catalyst: Lipin 1 (LPIN1)
6. Isoheptadecanoyl-CoA + DG(i-22:0/a-13:0/0:0) => Coenzyme A + TG(i-22:0/a-13:0/i-17:0); catalyst: Diacylglycerol O-acyltransferase 1 (DGAT1)

## Linked pathways
Glycolysis via Dihydroxyacetone phosphate

## Proteins
Glycerol-3-phosphate dehydrogenase [NAD(+)], cytoplasmic (GPD1, Q5EA88); Dihydroxyacetone phosphate acyltransferase (GNPAT, A4IF87); Lipin 1 (LPIN1, E1BPE8); Diacylglycerol O-acyltransferase 1 (DGAT1, Q8MK44); 1-acyl-sn-glycerol-3-phosphate acyltransferase alpha (AGPAT1, Q95JH2)

## Metabolites
Anteisotridecanoyl-CoA; Coenzyme A; DG(i-22:0/a-13:0/0:0); Dihydroxyacetone phosphate; Glycerol 3-phosphate; Hydrogen Ion; Isodocosanoyl-CoA; Isoheptadecanoyl-CoA; LPA(i-22:0/0:0); NAD; NADH; PA(i-22:0/a-13:0); Phosphate; TG(i-22:0/a-13:0/i-17:0); Water

## References
PMID 8944226